stearate biosynthesis IV in an organism or community that the file does not name
Subsystem of filtered-Reactions.tbl (DriesClose/Validation-PaRMMoSaHN), a genome-scale metabolic model of an organism or community that the file does not name. It holds 18 reactions and 4 genes.

1. Octanoyl-[acyl-carrier protein]:malonyl-[acyl-carrier-protein] C-acyltransferase (decarboxylating) (rxn05343_c0), EC 2.3.1.179, 2.3.1.41
   H+ + Octanoyl-ACP + Malonyl-acyl-carrierprotein- → CO2 + 3-oxodecanoyl-acp + ACP  (cytosol)
   Genes: OCPOBL_03320 or OCPOBL_03330 or OCPOBL_08960 or OCPOBL_12785
   KEGG R04960; MetaNetX MNXR109251

2. Tetradecanoyl-[acyl-carrier protein]:malonyl-[acyl-carrier-protein] C-acyltransferase (decarboxylating) (rxn05344_c0), EC 2.3.1.179, 2.3.1.41
   H+ + Myristoyl-ACP + Malonyl-acyl-carrierprotein- → CO2 + 3-oxohexadecanoyl-acp + ACP  (cytosol)
   Genes: OCPOBL_03320 or OCPOBL_03330 or OCPOBL_08960 or OCPOBL_12785
   KEGG R04968; MetaNetX MNXR109257

3. dodecanoyl-[acyl-carrier-protein]:malonyl-[acyl-carrier-protein] C-acyltransferase (decarboxylating) (rxn05345_c0), EC 2.3.1.179, 2.3.1.41
   H+ + Dodecanoyl-ACP + Malonyl-acyl-carrierprotein- → CO2 + 3-oxotetradecanoyl-acp + ACP  (cytosol)
   Genes: OCPOBL_03320 or OCPOBL_03330 or OCPOBL_08960 or OCPOBL_12785
   KEGG R04726; MetaNetX MNXR109082

4. butyryl-[acyl-carrier protein]:malonyl-[acyl-carrier-protein] C-acyltransferase (decarboxylating) (rxn05346_c0), EC 2.3.1.179, 2.3.1.41
   H+ + Butyryl-ACP + Malonyl-acyl-carrierprotein- → CO2 + 3-Oxohexanoyl-[acp] + ACP  (cytosol)
   Genes: OCPOBL_03320 or OCPOBL_03330 or OCPOBL_08960 or OCPOBL_12785
   KEGG R04952; MetaNetX MNXR109245

5. Decanoyl-[acyl-carrier protein]:malonyl-[acyl-carrier-protein] C-acyltransferase (decarboxylating) (rxn05348_c0), EC 2.3.1.179, 2.3.1.41
   H+ + Decanoyl-ACP + Malonyl-acyl-carrierprotein- → CO2 + 3-oxododecanoyl-acp + ACP  (cytosol)
   Genes: OCPOBL_03320 or OCPOBL_03330 or OCPOBL_08960 or OCPOBL_12785
   KEGG R04963; MetaNetX MNXR109254

6. hexanoyl-[acyl-carrier protein]:malonyl-[acyl-carrier-protein] C-acyltransferase (decarboxylating) (rxn05350_c0), EC 2.3.1.179, 2.3.1.41
   H+ + Hexanoyl-ACP + Malonyl-acyl-carrierprotein- → CO2 + 3-oxooctanoyl-acp + ACP  (cytosol)
   Genes: OCPOBL_03320 or OCPOBL_03330 or OCPOBL_08960 or OCPOBL_12785
   KEGG R04957; MetaNetX MNXR109248

7. 3-oxoacyl-[acyl-carrier-protein] synthase (n-C12:1) (rxn07997_c0), EC 2.3.1.179, 2.3.1.41
   H+ + Malonyl-acyl-carrierprotein- + cis-dec-3-enoyl-[acyl-carrier protein] → CO2 + ACP + 3-oxo-cis-dodec-5-enoyl-[acyl-carrier protein]  (cytosol)
   Genes: OCPOBL_03330

8. 3-oxoacyl-[acyl-carrier-protein] synthase (n-C14:1) (rxn07998_c0), EC 2.3.1.179, 2.3.1.41
   H+ + Malonyl-acyl-carrierprotein- + cis-dodec-5-enoyl-[acyl-carrier protein] → CO2 + ACP + 3-oxo-cis-myristol-7-eoyl-[acyl-carrier protein]  (cytosol)
   Genes: OCPOBL_03330

9. 3-oxoacyl-[acyl-carrier-protein] synthase (n-C16:1) (rxn08000_c0), EC 2.3.1.179, 2.3.1.41
   H+ + Malonyl-acyl-carrierprotein- + Tetradecenoyl-ACP → CO2 + ACP + 3-oxo-cis-palm-9-eoyl-[acyl-carrier protein]  (cytosol)
   Genes: OCPOBL_03330

10. 3-oxoacyl-[acyl-carrier-protein] synthase (n-C18:0) (rxn08001_c0), EC 2.3.1.179, 2.3.1.41
   H+ + Malonyl-acyl-carrierprotein- + Palmitoyl-ACP → CO2 + ACP + 3-Oxooctadecanoyl-[acyl-carrier protein]  (cytosol)
   Genes: OCPOBL_03330

11. 3-oxoacyl-[acyl-carrier-protein] synthase (n-C18:1) (rxn08002_c0), EC 2.3.1.179, 2.3.1.41
   H+ + Malonyl-acyl-carrierprotein- + Hexadecenoyl-ACP → CO2 + ACP + 3-oxo-cis-vacc-11-enoyl-[acyl-carrier protein]  (cytosol)
   Genes: OCPOBL_03330

12. b-ketoacyl synthetase (Iso-C14:0) (rxn13667_c0), EC 2.3.1.179, 2.3.1.41
   12 H+ + 8 NADPH + 4 Malonyl-acyl-carrierprotein- + Iso-C6:0 ACP → 4 CO2 + 4 H2O + 8 NADP + 4 ACP + Iso-C14:0 ACP  (cytosol)
   Genes: OCPOBL_03330

13. b-ketoacyl synthetase (Iso-C15:0) (rxn13668_c0), EC 2.3.1.179, 2.3.1.41
   12 H+ + 8 NADPH + 4 Malonyl-acyl-carrierprotein- + Iso-C7:0 ACP → 4 CO2 + 4 H2O + 8 NADP + 4 ACP + iso-C15:0 ACP  (cytosol)
   Genes: OCPOBL_03330

14. b-ketoacyl synthetase (C15:0) (rxn13669_c0), EC 2.3.1.179, 2.3.1.41
   15 H+ + 10 NADPH + 5 Malonyl-acyl-carrierprotein- + Fatty Acid (n-C5:0 ACP) → 5 CO2 + 5 H2O + 10 NADP + 5 ACP + pentadecanoyl-ACP (n-C15:0ACP)  (cytosol)
   Genes: OCPOBL_03330

15. b-ketoacyl synthetase (Iso-C16:0) (rxn13671_c0), EC 2.3.1.179, 2.3.1.41
   15 H+ + 10 NADPH + 5 Malonyl-acyl-carrierprotein- + Iso-C6:0 ACP → 5 CO2 + 5 H2O + 10 NADP + 5 ACP + Iso-C16:0 ACP  (cytosol)
   Genes: OCPOBL_03330

16. b-ketoacyl synthetase (C17:0) (rxn13673_c0), EC 2.3.1.179, 2.3.1.41
   18 H+ + 12 NADPH + 6 Malonyl-acyl-carrierprotein- + Fatty Acid (n-C5:0 ACP) → 6 CO2 + 6 H2O + 12 NADP + 6 ACP + heptadecanoyl-ACP (n-C17:0ACP)  (cytosol)
   Genes: OCPOBL_03330

17. MALONYL-ACPDECARBOX-RXN (rxn27984_c0), EC 2.3.1.179, 2.3.1.41
   H+ + Malonyl-acyl-carrierprotein- → CO2 + Acetyl-ACP  (cytosol)
   Genes: OCPOBL_03330

18. Acyl-[acyl-carrier-protein]:malonyl-[acyl-carrier-protein] C-acyltransferase (decarboxylating) (rxn05347_c0), EC 2.3.1.179, 2.3.1.41
   H+ + Malonyl-acyl-carrierprotein- + Acetyl-ACP → CO2 + Acetoacetyl-ACP + ACP  (cytosol)
   Genes: OCPOBL_03320 or OCPOBL_03330 or OCPOBL_08960 or OCPOBL_12785
   KEGG R04355; MetaNetX MNXR100912

Genes: OCPOBL_03320, OCPOBL_03330, OCPOBL_08960, OCPOBL_12785